One subsystem of CA2 (SystemsBioinformatics/pub-data), a genome-scale metabolic model of an organism or community that the file does not name: 7 reactions and 11 genes.
The model file names no subsystems; reactions are grouped by the subsystem or pathway that their identifiers have in BiGG, VMH, KEGG or MetaCyc, so a group may be only a fragment of its pathway.

1. Alanine racemase, EC 5.1.1.1
   L-Alanine ⇌ D-Alanine  (cytosol)
   Genes: BP1221
   Note: BioCyc: META:ALARACECAT-RXN
BioPath Reaction: RXN01498
MetaNetX (MNX) Equation: MNXR626
KEGG Reaction: R00401
RHEA: 20249;20250;20251;20252
UniPathway Reaction: UCR00401;UER00497

2. D-Amino acid dehydrogenase, EC 1.4.99.1
   H2O + FAD + D-Alanine → Ammonium + Pyruvate + FADH2  (cytosol)
   Genes: BP1818 or BP3009
   Note: MetaNetX (MNX) Equation: MNXR82105

3. L-alanine transaminase, EC 2.6.1.2
   2-Oxoglutarate + L-Alanine ⇌ L-Glutamate + Pyruvate  (cytosol)
   Genes: BP1062 or BP2785
   Note: BioCyc: META:ALANINE-AMINOTRANSFERASE-RXN;META:RXN-13698
MetaNetX (MNX) Equation: MNXR32635
KEGG Reaction: R00258
RHEA: 19453;19454;19455;19456
UniPathway Reaction: UCR00258;UER00586

4. Aspartate transaminase, EC 2.6.1.1
   2-Oxoglutarate + L-Aspartate ⇌ L-Glutamate + Oxaloacetate  (cytosol)
   Genes: BP1062 or BP1185 or BP2580 or BP3870
   Note: BioCyc: META:ASPAMINOTRANS-RXN;META:RXN-13697
MetaNetX (MNX) Equation: MNXR32641
KEGG Reaction: R00355
RHEA: 21824;21825;21826;21827
UniPathway Reaction: UCR00355;UER01024

5. Aspartate semialdehyde dehydrogenase  irreversible, EC 1.2.1.11
   H+ + NADPH + 4-Phospho-L-aspartate → Phosphate + NADP+ + L-Aspartate 4-semialdehyde  (cytosol)
   Genes: BP1484
   Note: BioCyc: META:ASPARTATE-SEMIALDEHYDE-DEHYDROGENASE-RXN
MetaNetX (MNX) Equation: MNXR832
KEGG Reaction: R02291
RHEA: 24284;24285;24286;24287
UniPathway Reaction: UCR02291;UER00016;UER00463;UER00464

6. L-asparaginase, EC 3.5.1.38
   H2O + L-Asparagine → Ammonium + L-Aspartate  (cytosol)
   Genes: BP2398
   Note: MetaNetX (MNX) Equation: MNXR81754

7. Asparagine synthase (glutamine-hydrolysing), EC 6.3.5.4
   ATP + H2O + L-Aspartate + L-Glutamine → L-Glutamate + H+ + AMP + Diphosphate + L-Asparagine  (cytosol)
   Genes: BP3146
   Note: BioCyc: META:ASNSYNB-RXN
MetaNetX (MNX) Equation: MNXR33036
KEGG Reaction: R00578
RHEA: 12228;12229;12230;12231
UniPathway Reaction: UCR00578;UER00195

Subsystem: Alanine and Aspartate Metabolism